Terpenoid backbone biosynthesis in Archaeoglobus veneficus (strain DSM 11195 / SNP6)
Subsystem of Path2Models BMID000000141381, a genome-scale metabolic model of Archaeoglobus veneficus (strain DSM 11195 / SNP6). It holds 13 reactions and 19 genes.
The model assigns no subsystems; reactions are grouped by the KEGG pathway of their KEGG reaction, so a group may be only a fragment of its pathway. Arrows are two-way because the pipeline did not curate directions.

1. acetyl-CoA:acetoacetyl-CoA C-acetyltransferase (thioester-hydrolysing, carboxymethyl-forming), EC 2.3.3.10, 4.1.3.5
   H(+) + CoA + (3S)-3-hydroxy-3-methylglutaryl-CoA(5-) <=> acetoacetyl-CoA(4-) + H2O + acetyl-CoA(4-)  (intracellular)
   Genes: ARCVE_RS10190

2. Acetyl-CoA:acetyl-CoA C-acetyltransferase, EC 2.3.1.16, 2.3.1.9
   CoA + acetoacetyl-CoA(4-) <=> 2 acetyl-CoA(4-)  (intracellular)
   Genes: ARCVE_RS07270 or ARCVE_RS10195

3. ATP:(R)-mevalonate 5-phosphotransferase, EC 2.7.1.36
   H(+) + (R)-5-phosphonatomevalonate(3-) + ADP <=> ATP + (R)-mevalonate  (intracellular)
   Genes: ARCVE_RS02955 or MetaCyc_GHD5_606_MONOMER

4. (R)-Mevalonate:NAD+ oxidoreductase (CoA-acetylating), EC 1.1.1.88
   2 H(+) + 2 NADH(2-) + (3S)-3-hydroxy-3-methylglutaryl-CoA(5-) <=> CoA + (R)-mevalonate + 2 NAD(+)  (intracellular)
   Genes: ARCVE_RS05990 or MetaCyc_GHD5_1232_MONOMER

5. (R)-Mevalonate:NADP+ oxidoreductase (CoA acylating), EC 1.1.1.34
   2 H(+) + (3S)-3-hydroxy-3-methylglutaryl-CoA(5-) + 2 NADPH <=> CoA + (R)-mevalonate + 2 NADP(+)  (intracellular)
   Genes: ARCVE_RS05990

6. geranylgeranyl reductase, EC 1.3.1.83
   H(+) + Geranylgeranyl diphosphate + 3 NADPH <=> 3 NADP(+) + Phytyl diphosphate  (intracellular)
   Genes: MetaCyc_GHD5_593_MONOMER or MetaCyc_GHD5_1169_MONOMER

7. Isopentenyl-diphosphate delta3-delta2-isomerase, EC 5.3.3.2
   Dimethylallyl diphosphate <=> Isopentenyl diphosphate  (intracellular)
   Genes: fni or MetaCyc_GHD5_608_MONOMER

8. GPPSYN-RXN, EC 2.5.1.1, 2.5.1.10, 2.5.1.29
   Dimethylallyl diphosphate + Isopentenyl diphosphate <=> Geranyl diphosphate + diphosphate(3-)  (intracellular)
   Genes: ARCVE_RS02970 or MetaCyc_GHD5_1559_MONOMER

9. Geranyl-diphosphate:isopentenyl-diphosphate geranyltrans-transferase, EC 2.5.1.1, 2.5.1.10, 2.5.1.29
   Geranyl diphosphate + Isopentenyl diphosphate <=> diphosphate(3-) + Farnesyl diphosphate  (intracellular)
   Genes: ARCVE_RS02970 or MetaCyc_GHD5_1559_MONOMER

10. (2E,6E)-farnesyl-diphosphate:isopentenyl-diphosphate cistransferase (adding 8 isopentenyl units), EC 2.5.1.31
   Farnesyl diphosphate + 8 Isopentenyl diphosphate <=> 8 diphosphate(3-) + Undecaprenyl diphosphate  (intracellular)
   Genes: ARCVE_RS05110 or MetaCyc_GHD5_1052_MONOMER or MetaCyc_GHD5_128_MONOMER

11. trans,trans-Farnesyl-diphosphate:isopentenyl-diphosphate farnesyltranstransferase, EC 2.5.1.29
   Farnesyl diphosphate + Isopentenyl diphosphate <=> diphosphate(3-) + Geranylgeranyl diphosphate  (intracellular)
   Genes: ARCVE_RS02970 or MetaCyc_GHD5_120_MONOMER

12. geranylgeranyl-diphosphate:isopentenyl-diphosphate cistransferase (adding 7 isopentenyl units), EC 2.5.1.89
   H(+) + Geranylgeranyl diphosphate + 7 Isopentenyl diphosphate <=> 7 diphosphate(3-) + tritrans,heptacis-undecaprenyl diphosphate  (intracellular)
   Genes: uppS

13. (2E,6E)-farnesyl-diphosphate:isopentenyl-diphosphate farnesyltranstransferase (adding 5 isopentenyl units), EC 2.5.1.90
   Farnesyl diphosphate + 5 Isopentenyl diphosphate <=> 5 diphosphate(3-) + all-trans-Octaprenyl diphosphate  (intracellular)
   Genes: ARCVE_RS00585